# Biotin metabolism - Synechococcus sp. JA-2-3B'a(2-13)
KEGG pathway cyb00780
Organism: Synechococcus sp. JA-2-3B'a(2-13) (Prokaryotes > Bacteria > Cyanobacteriota > Synechococcus)
Derived from the reference map by orthology, which does not show that the pathway is active here.
Class: Metabolism > Metabolism of cofactors and vitamins

Biotin (vitamin H or vitamin B7) is the essential cofactor of biotin-dependent carboxylases, such as pyruvate carboxylase and acetyl-CoA carboxylase. Mammals cannot synthesize biotin, while in bacteria, fungi, and plants it is synthesized from pimelate thioester through different pathways. In E. coli and many organisms, pimelate thioester is derived from malonyl-ACP. The pathway starts with the methylation to malonyl-ACP methyl ester, followed by the fatty acid chain elongation cycle to form pimeloyl-ACP methyl ester, which is then demethylated to form pimeloyl-ACP. Pimeloyl-ACP is converted to biotin through the final four steps in the biotin bicyclic ring assembly, which are conserved among biotin-producing organisms. In B. subtilis, biotin is derived from pimeloyl-ACP formed by oxidative cleavage of long-chain acyl-ACPs. Some bacteria synthesize biotin from pimeloyl-CoA derived from pimelate. Biotin is covalently attached to biotin-dependent carboxylase by biotin protein ligase, also known as holocarboxylase synthase in mammals, to form an active holocarboxylase. After degradation of the biotinylated carboxylase into biocytin, it is further degraded by biotinidase to release free biotin, which is recycled in holocarboxylase synthesis. Biotin is catabolized by beta-oxidation of the valeric acid side chain or oxidation of sulfur in the heterocyclic ring.

Pimeloyl-ACP biosynthesis, BioC-BioH pathway, malonyl-ACP => pimeloyl-ACP (module M00572, partly present)
Step 1: Malonyl-[acyl-carrier protein] => Malonyl-[acp] methyl ester. Reaction R09543. No gene is listed for this step.
Step 2: Malonyl-[acp] methyl ester => 3-Ketoglutaryl-[acp] methyl ester. Malonyl-[acp] methyl ester + Malonyl-[acyl-carrier protein] <=> 3-Ketoglutaryl-[acp] methyl ester + CO2 + Acyl-carrier protein (R10115, EC 2.3.1.179). Catalysed by 3-oxoacyl-[acyl-carrier-protein] synthase II: fabF (CYB_1666).
Step 3: 3-Ketoglutaryl-[acp] methyl ester => 3-Hydroxyglutaryl-[acp] methyl ester. 3-Ketoglutaryl-[acp] methyl ester + NADPH + H+ <=> 3-Hydroxyglutaryl-[acp] methyl ester + NADP+ (R10116, EC 1.1.1.100). Catalysed by 3-oxoacyl-[acyl-carrier protein] reductase: fabG (CYB_2090).
Step 4: 3-Hydroxyglutaryl-[acp] methyl ester => Enoylglutaryl-[acp] methyl ester. 3-Hydroxyglutaryl-[acp] methyl ester <=> Enoylglutaryl-[acp] methyl ester + H2O (R10117, EC 4.2.1.59). Catalysed by 3-hydroxyacyl-[acyl-carrier-protein] dehydratase: fabZ (CYB_2786).
Step 5: Enoylglutaryl-[acp] methyl ester => Glutaryl-[acp] methyl ester. Enoylglutaryl-[acp] methyl ester + NADPH + H+ <=> Glutaryl-[acp] methyl ester + NADP+ (R10118, EC 1.3.1.10). Catalysed by enoyl-[acyl-carrier protein] reductase I: CYB_1160.
Step 6: Glutaryl-[acp] methyl ester => 3-Ketopimeloyl-[acp] methyl ester. Glutaryl-[acp] methyl ester + Malonyl-[acyl-carrier protein] <=> 3-Ketopimeloyl-[acp] methyl ester + CO2 + Acyl-carrier protein (R10119, EC 2.3.1.179). Catalysed by 3-oxoacyl-[acyl-carrier-protein] synthase II: fabF.
Step 7: 3-Ketopimeloyl-[acp] methyl ester => 3-Hydroxypimeloyl-[acp] methyl ester. 3-Ketopimeloyl-[acp] methyl ester + NADPH + H+ <=> 3-Hydroxypimeloyl-[acp] methyl ester + NADP+ (R10120, EC 1.1.1.100). Catalysed by 3-oxoacyl-[acyl-carrier protein] reductase: fabG.
Step 8: 3-Hydroxypimeloyl-[acp] methyl ester => Enoylpimeloyl-[acp] methyl ester. 3-Hydroxypimeloyl-[acp] methyl ester <=> Enoylpimeloyl-[acp] methyl ester + H2O (R10121, EC 4.2.1.59). Catalysed by 3-hydroxyacyl-[acyl-carrier-protein] dehydratase: fabZ.
Step 9: Enoylpimeloyl-[acp] methyl ester => Pimeloyl-[acyl-carrier protein] methyl ester. Enoylpimeloyl-[acp] methyl ester + NADPH + H+ <=> Pimeloyl-[acyl-carrier protein] methyl ester + NADP+ (R10122, EC 1.3.1.10). Catalysed by enoyl-[acyl-carrier protein] reductase I: CYB_1160.
Step 10: Pimeloyl-[acyl-carrier protein] methyl ester => Pimeloyl-[acyl-carrier protein]. Reaction R09725. No gene is listed for this step.

Further reactions
  Biotin => Biotinyl-5'-AMP. ATP + Biotin <=> Diphosphate + Biotinyl-5'-AMP (R01074, EC 6.3.4.15). Catalysed by BirA family transcriptional regulator, biotin operon repressor / biotin---[acetyl-CoA-carboxylase] ligase: CYB_0457.
  Biotinyl-5'-AMP => Holo-[carboxylase]. Biotinyl-5'-AMP + Apo-[carboxylase] <=> AMP + Holo-[carboxylase] (R05145, EC 6.3.4.15). Catalysed by BirA family transcriptional regulator, biotin operon repressor / biotin---[acetyl-CoA-carboxylase] ligase: CYB_0457.

Compounds on the reference map, across all species
L-Lysine; Urea; Biotin; 7,8-Diaminononanoate; Pimeloyl-CoA; 8-Amino-7-oxononanoate; Malonyl-[acyl-carrier protein]; Biotinyl-CoA; Dethiobiotin; Pimelate; Biocytin; Biotinyl-5'-AMP; Holo-[carboxylase]; Malonyl-[acp] methyl ester; Pimeloyl-[acyl-carrier protein]; Pimeloyl-[acyl-carrier protein] methyl ester; 3-Ketoglutaryl-[acp] methyl ester; 3-Hydroxyglutaryl-[acp] methyl ester; Enoylglutaryl-[acp] methyl ester; Glutaryl-[acp] methyl ester; 3-Ketopimeloyl-[acp] methyl ester; 3-Hydroxypimeloyl-[acp] methyl ester; Enoylpimeloyl-[acp] methyl ester; Bisnorbiotin; Tetranorbiotin; Biotin sulfoxide; Biotin sulfone; Long-chain acyl-[acyl-carrier protein]
